# Aminobenzoate degradation - Paenarthrobacter sp. YJN-D
KEGG pathway payn00627
Organism: Paenarthrobacter sp. YJN-D (Prokaryotes > Bacteria > Actinomycetota > Paenarthrobacter)
The steps and any description are KEGG's general ones. This genome's genes are matched to them by orthology.
Only part of this genome's gene assignments is listed here.
Class: Metabolism > Xenobiotics biodegradation and metabolism

[Reactions]
Anthranilate => Anthraniloyl-CoA. ATP + Anthranilate + CoA <=> AMP + Diphosphate + Anthraniloyl-CoA (R00982, EC 6.2.1.32). Catalysed by 2-aminobenzoate-CoA ligase: HMI60_19380.
Anthraniloyl-CoA => 2-Amino-5-oxocyclohex-1-enecarbonyl-CoA. Anthraniloyl-CoA + Oxygen + 2 NADH + 2 H+ <=> 2-Amino-5-oxocyclohex-1-enecarbonyl-CoA + H2O + 2 NAD+ (R03998, EC 1.14.13.40). Catalysed by anthraniloyl-CoA monooxygenase: HMI60_19375.
Anthraniloyl-CoA => 2-Amino-5-oxocyclohex-1-enecarbonyl-CoA. Anthraniloyl-CoA + Oxygen + 2 NADPH + 2 H+ <=> 2-Amino-5-oxocyclohex-1-enecarbonyl-CoA + H2O + 2 NADP+ (R03999, EC 1.14.13.40). Catalysed by anthraniloyl-CoA monooxygenase: HMI60_19375.
Benzoyl phosphate => Benzoate. Benzoyl phosphate + H2O <=> Benzoate + Orthophosphate (R01421, EC 3.6.1.7). Catalysed by acylphosphatase: HMI60_09510.
Phenol => Catechol. Phenol + Oxygen + NADPH + H+ <=> Catechol + NADP+ + H2O (R00815, EC 1.14.13.7). Catalysed by phenol 2-monooxygenase (NADPH): HMI60_02560.
Crotonoyl-CoA => (S)-3-Hydroxybutanoyl-CoA. (S)-3-Hydroxybutanoyl-CoA <=> Crotonoyl-CoA + H2O (R03026, EC 4.2.1.17). Catalysed by enoyl-CoA hydratase: HMI60_06450.
Benzamide => Benzoate. Benzamide + H2O <=> Benzoate + Ammonia (R05590, EC 3.5.1.4). Catalysed by amidase: HMI60_00615, HMI60_08080, HMI60_20915.
